Sulfur cycle - Oenococcus oeni
KEGG pathway ooe01320
Organism: Oenococcus oeni (Prokaryotes > Bacteria > Bacilli > Oenococcus)
Derived from the reference map by orthology, which does not show that the pathway is active here.
Class: Pathway map

Reactions:
  Hydrogen sulfide => L-Cysteine. O-Acetyl-L-serine + Hydrogen sulfide <=> L-Cysteine + Acetate (R00897, EC 2.5.1.47). Catalysed by cysteine synthase: OEOE_1759.

Modules complete in this genome:
  Cysteine biosynthesis, serine => cysteine (M00021)
